KBase model GCF_000767615.3: Starch and sucrose metabolism
Organism: Pandoraea pnomenusa
3 reactions and 3 genes.
The model file names no subsystems; reactions are grouped by the subsystem or pathway that their identifiers have in BiGG, VMH, KEGG or MetaCyc, so a group may be only a fragment of its pathway.

- H2O + CELB => 2 beta-D-Glucose in the cytosol. cellobiose glucohydrolase (EC 3.2.1.21), encoded by LV28_RS44875.
- H2O + Trehalose 6-phosphate => Phosphate + TRHL in the cytosol. Trehalose-6-phosphate phosphohydrolase (EC 3.1.3.12), encoded by LV28_RS34940.
- H2O + TRHL <=> 2 D-Glucose in the cytosol. alpha,alpha-Trehalose glucohydrolase (EC 3.2.1.28), encoded by LV28_RS32140.

Genes: LV28_RS44875, LV28_RS34940, LV28_RS32140